AGORA2 Acinetobacter baumannii 53264: Transport, periplasmatic (part 1 of 2)
Organism: Acinetobacter baumannii 53264
305 reactions.

1. 2-Hydroxyphenylacetate diffusion extracellular to periplasm
   2-Hydroxyphenylacetate [extracellular space] ⇌ 2-Hydroxyphenylacetate [periplasm]

2. 2-Hydroxyphenylacetate transport in via proton symport reversible, periplasmatic
   2-Hydroxyphenylacetate [periplasm] + H+ [periplasm] ⇌ 2-Hydroxyphenylacetate [cytosol] + H+ [cytosol]

3. 4-Aminobutanoate diffusion extracellular to periplasm
   4-Aminobutanoate [extracellular space] ⇌ 4-Aminobutanoate [periplasm]

4. Transport of 4-Aminobutyrate  via Proton Symport, Reversible, periplasmatic
   4-Aminobutanoate [periplasm] + H+ [periplasm] ⇌ 4-Aminobutanoate [cytosol] + H+ [cytosol]

5. 4-hydroxyphenylacetate diffusion extracellular to periplasm
   4-hydroxyphenylacetate [extracellular space] ⇌ 4-hydroxyphenylacetate [periplasm]

6. hydroxyphenylacetate transport in via proton symporter, periplasmatic
   4-hydroxyphenylacetate [periplasm] + H+ [periplasm] ⇌ 4-hydroxyphenylacetate [cytosol] + H+ [cytosol]

7. 7-Aminoclonazepam diffusion extracellular to periplasm
   7-Aminoclonazepam [extracellular space] ⇌ 7-Aminoclonazepam [periplasm]

8. 7-Aminoclonazepam transport, reversible, hypothetical reaction, periplasmatic
   7-Aminoclonazepam [periplasm] ⇌ 7-Aminoclonazepam [cytosol]

9. acetoacetate diffusion extracellular to periplasm
   Acetoacetate [extracellular space] ⇌ Acetoacetate [periplasm]

10. Acetoacetate Transport via Proton Symport, periplasmatic
   Acetoacetate [periplasm] + H+ [periplasm] ⇌ Acetoacetate [cytosol] + H+ [cytosol]

11. acetaldehyde diffusion extracellular to periplasm
   Acetaldehyde [extracellular space] ⇌ Acetaldehyde [periplasm]

12. Acetaldehyde Reversible Transport, periplasmatic
   Acetaldehyde [periplasm] ⇌ Acetaldehyde [cytosol]

13. N-acetyl-D-glucosamine diffusion extracellular to periplasm
   N-acetyl-D-glucosamine [extracellular space] ⇌ N-acetyl-D-glucosamine [periplasm]

14. N-Acetyl-D-glucosamine transport via PEP:Pyr PTS, periplasmatic
   N-acetyl-D-glucosamine [periplasm] + Phosphoenolpyruvate [cytosol] → N-acetyl-D-glucosamine 6-phosphate(2-) [cytosol] + Pyruvate [cytosol]

15. acetate diffusion extracellular to periplasm
   Acetate [extracellular space] ⇌ Acetate [periplasm]

16. acetate transporter, periplasmatic
   Acetate [periplasm] ⇌ Acetate [cytosol]

17. Adenine diffusion extracellular to periplasm
   Adenine [extracellular space] ⇌ Adenine [periplasm]

18. Adenosylcobalamin diffusion extracellular to periplasm
   Adenosylcobalamin [extracellular space] ⇌ Adenosylcobalamin [periplasm]

19. Adenosylcobalamin transport via ABC system, periplasmatic
   Adenosylcobalamin [periplasm] + ATP [cytosol] + H2O [cytosol] → Adenosylcobalamin [cytosol] + ADP [cytosol] + H+ [cytosol] + phosphate [cytosol]

20. 2-Oxoglutarate diffusion extracellular to periplasm
   2-Oxoglutarate [extracellular space] ⇌ 2-Oxoglutarate [periplasm]

21. 2-oxoglutarate reversible transport via symport, periplasmatic
   2-Oxoglutarate [periplasm] + H+ [periplasm] ⇌ 2-Oxoglutarate [cytosol] + H+ [cytosol]

22. L-alanyl-L-aspartate diffusion extracellular to periplasm
   L-alanyl-L-aspartate [extracellular space] ⇌ L-alanyl-L-aspartate [periplasm]

23. L-alanyl-L-aspartate transport via ABC system, periplasmatic
   L-alanyl-L-aspartate [periplasm] + ATP [cytosol] + H2O [cytosol] → ADP [cytosol] + L-alanyl-L-aspartate [cytosol] + H+ [cytosol] + phosphate [cytosol]

24. L-alanyl-L-glutamine diffusion extracellular to periplasm
   L-alanyl-L-glutamine [extracellular space] ⇌ L-alanyl-L-glutamine [periplasm]

25. L-alanyl-L-glutamine transport via ABC system, periplasmatic
   L-alanyl-L-glutamine [periplasm] + ATP [cytosol] + H2O [cytosol] → ADP [cytosol] + L-alanyl-L-glutamine [cytosol] + H+ [cytosol] + phosphate [cytosol]

26. L-alanyl-L-glutamate diffusion extracellular to periplasm
   L-alanyl-L-glutamate [extracellular space] ⇌ L-alanyl-L-glutamate [periplasm]

27. L-alanyl-L-glutamate transport via ABC system, periplasmatic
   L-alanyl-L-glutamate [periplasm] + ATP [cytosol] + H2O [cytosol] → ADP [cytosol] + L-alanyl-L-glutamate [cytosol] + H+ [cytosol] + phosphate [cytosol]

28. L-alanylglycine diffusion extracellular to periplasm
   L-alanylglycine [extracellular space] ⇌ L-alanylglycine [periplasm]

29. L-alanylglycine transport via ABC system, periplasmatic
   L-alanylglycine [periplasm] + ATP [cytosol] + H2O [cytosol] → ADP [cytosol] + L-alanylglycine [cytosol] + H+ [cytosol] + phosphate [cytosol]

30. L-alanyl-L-histidine diffusion extracellular to periplasm
   L-alanyl-L-histidine [extracellular space] ⇌ L-alanyl-L-histidine [periplasm]

31. L-alanyl-L-histidine transport via ABC system, periplasmatic
   L-alanyl-L-histidine [periplasm] + ATP [cytosol] + H2O [cytosol] → ADP [cytosol] + L-alanyl-L-histidine [cytosol] + H+ [cytosol] + phosphate [cytosol]

32. L-alanyl-L-leucine diffusion extracellular to periplasm
   L-alanyl-L-leucine [extracellular space] ⇌ L-alanyl-L-leucine [periplasm]

33. L-alanyl-L-leucine transport via ABC system, periplasmatic
   L-alanyl-L-leucine [periplasm] + ATP [cytosol] + H2O [cytosol] → ADP [cytosol] + L-alanyl-L-leucine [cytosol] + H+ [cytosol] + phosphate [cytosol]

34. L-alanyl-L-threonine diffusion extracellular to periplasm
   L-alanyl-L-threonine [extracellular space] ⇌ L-alanyl-L-threonine [periplasm]

35. L-alanyl-L-threonine transport via ABC system, periplasmatic
   L-alanyl-L-threonine [periplasm] + ATP [cytosol] + H2O [cytosol] → ADP [cytosol] + L-alanyl-L-threonine [cytosol] + H+ [cytosol] + phosphate [cytosol]

36. D-alanine diffusion extracellular to periplasm
   D-alanine [extracellular space] ⇌ D-alanine [periplasm]

37. D-Alanine Transport via Proton Symport, periplasmatic
   D-alanine [periplasm] + H+ [periplasm] ⇌ D-alanine [cytosol] + H+ [cytosol]

38. L-alanine diffusion extracellular to periplasm
   L-alanine [extracellular space] ⇌ L-alanine [periplasm]

39. Transport of Alanine via Pat4, periplasmatic
   L-alanine [periplasm] ⇌ L-alanine [cytosol]

40. L-alanine transport in via proton symport, periplasmatic
   L-alanine [periplasm] + H+ [periplasm] → L-alanine [cytosol] + H+ [cytosol]

41. Alanine-Sodium Symporter, periplasmatic
   L-alanine [periplasm] + Sodium [periplasm] → L-alanine [cytosol] + Sodium [cytosol]

42. Allantoin diffusion extracellular to periplasm
   Allantoin [extracellular space] ⇌ Allantoin [periplasm]

43. Allatoin transport in via proton symport, periplasmatic
   Allantoin [periplasm] + H+ [periplasm] ⇌ Allantoin [cytosol] + H+ [cytosol]

44. 7-Amino Nitrozepam diffusion extracellular to periplasm
   7-Amino Nitrozepam [extracellular space] ⇌ 7-Amino Nitrozepam [periplasm]

45. 7-Amino Nitrozepam transport, reversible, hypothetical reaction, periplasmatic
   7-Amino Nitrozepam [periplasm] ⇌ 7-Amino Nitrozepam [cytosol]

46. Arbutin diffusion extracellular to periplasm
   Arbutin [extracellular space] ⇌ Arbutin [periplasm]

47. arbutin transport via PEP:Pyr PTS, periplasmatic
   Arbutin [periplasm] + Phosphoenolpyruvate [cytosol] → Arbutin 6-phosphate [cytosol] + Pyruvate [cytosol]

48. L-arginine diffusion extracellular to periplasm
   L-arginine [extracellular space] ⇌ L-arginine [periplasm]

49. L arginine transport in via proton symport, periplasmatic
   L-arginine [periplasm] + H+ [periplasm] → L-arginine [cytosol] + H+ [cytosol]

50. Y+Lat2 Utilized Transport, periplasmatic
   L-arginine [periplasm] + Ornithine [cytosol] ⇌ L-arginine [cytosol] + Ornithine [periplasm]

51. ornithine transport via ABC system, periplasmatic, EC 3.6.3.21
   ATP [cytosol] + H2O [cytosol] + Ornithine [periplasm] → ADP [cytosol] + H+ [cytosol] + Ornithine [cytosol] + phosphate [cytosol]

52. Ornithine diffusion extracellular to periplasm
   Ornithine [extracellular space] ⇌ Ornithine [periplasm]

53. L-aspartate diffusion extracellular to periplasm
   L-aspartate [extracellular space] ⇌ L-aspartate [periplasm]

54. L-aspartate transport via ABC system, periplasmatic, EC 3.6.3.21
   L-aspartate [periplasm] + ATP [cytosol] + H2O [cytosol] → ADP [cytosol] + L-aspartate [cytosol] + H+ [cytosol] + phosphate [cytosol]

55. L-aspartate reversible transport via proton symport, periplasmatic
   L-aspartate [periplasm] + H+ [periplasm] ⇌ L-aspartate [cytosol] + H+ [cytosol]

56. Aspartate transport via proton symport (2 H) irreversible, periplasmatic
   L-aspartate [periplasm] + 2 H+ [periplasm] → L-aspartate [cytosol] + 2 H+ [cytosol]

57. (R)-3-hydroxybutyrate diffusion extracellular to periplasm
   (R)-3-hydroxybutyrate [extracellular space] ⇌ (R)-3-hydroxybutyrate [periplasm]

58. Transport of (R)-3-hydroxybutanoate [extraorganism-cytosol](passive), periplasmatic
   (R)-3-hydroxybutyrate [periplasm] ⇌ (R)-3-hydroxybutyrate [cytosol]

59. butanesulfonate diffusion extracellular to periplasm
   butanesulfonate [extracellular space] ⇌ butanesulfonate [periplasm]

60. butanesulfonate transport via ABC system, periplasmatic
   ATP [cytosol] + butanesulfonate [periplasm] + H2O [cytosol] → ADP [cytosol] + butanesulfonate [cytosol] + H+ [cytosol] + phosphate [cytosol]

61. butyrate diffusion extracellular to periplasm
   Butyrate [extracellular space] ⇌ Butyrate [periplasm]

62. Butyrate Transport via Proton Symport, Reversible, periplasmatic
   Butyrate [periplasm] + H+ [periplasm] ⇌ Butyrate [cytosol] + H+ [cytosol]

63. calcium(2+) diffusion extracellular to periplasm, EC 3.6.3.8
   calcium(2+) [extracellular space] ⇌ calcium(2+) [periplasm]

64. Calcium transport via proton antiport, irreversible, periplasmatic
   calcium(2+) [periplasm] + H+ [cytosol] → calcium(2+) [cytosol] + H+ [periplasm]

65. Cob(I)alamin diffusion extracellular to periplasm
   Cob(I)alamin [extracellular space] ⇌ Cob(I)alamin [periplasm]

66. Cob(1)alamin transport via ABC system, periplasmatic, EC 3.6.3.33
   ATP [cytosol] + Cob(I)alamin [periplasm] + H2O [cytosol] → ADP [cytosol] + Cob(I)alamin [cytosol] + H+ [cytosol] + phosphate [cytosol]

67. Cob(II)alamin diffusion extracellular to periplasm
   Cob(II)alamin [extracellular space] ⇌ Cob(II)alamin [periplasm]

68. Cob(II)alamin transport via ABC system, periplasmatic
   ATP [cytosol] + Cob(II)alamin [periplasm] + H2O [cytosol] → ADP [cytosol] + Cob(II)alamin [cytosol] + H+ [cytosol] + phosphate [cytosol]

69. cadmium transport out via ABC system, periplasmatic
   ATP [cytosol] + Cadmium [cytosol] + H2O [cytosol] → ADP [cytosol] + Cadmium [periplasm] + H+ [cytosol] + phosphate [cytosol]

70. cadmium transport out via antiport, reversible, periplasmatic
   Cadmium [cytosol] + H+ [periplasm] + potassium [periplasm] ⇌ Cadmium [periplasm] + H+ [cytosol] + potassium [cytosol]

71. Cadmium diffusion extracellular to periplasm
   Cadmium [extracellular space] ⇌ Cadmium [periplasm]

72. potassium transport via uniport reversible (facilitated diffusion), periplasmatic
   potassium [periplasm] ⇌ potassium [cytosol]

73. potassium proton antiporter irreversible, periplasmatic
   H+ [periplasm] + potassium [cytosol] → H+ [cytosol] + potassium [periplasm]

74. potassium diffusion extracellular to periplasm
   potassium [extracellular space] ⇌ potassium [periplasm]

75. ZN2t4, periplasmatic
   H+ [periplasm] + potassium [periplasm] + Zinc [cytosol] ⇌ H+ [cytosol] + potassium [cytosol] + Zinc [periplasm]

76. Zinc diffusion extracellular to periplasm
   Zinc [extracellular space] ⇌ Zinc [periplasm]

77. zinc transport via ABC system, periplasmatic, EC 3.6.3.5
   ATP [cytosol] + H2O [cytosol] + Zinc [periplasm] → ADP [cytosol] + H+ [cytosol] + phosphate [cytosol] + Zinc [cytosol]

78. L-cysteinylglycine diffusion extracellular to periplasm
   L-cysteinylglycine [extracellular space] ⇌ L-cysteinylglycine [periplasm]

79. L-cysteinylglycine transport via ABC system, periplasmatic
   ATP [cytosol] + L-cysteinylglycine [periplasm] + H2O [cytosol] → ADP [cytosol] + L-cysteinylglycine [cytosol] + H+ [cytosol] + phosphate [cytosol]

80. Chloramphenicol diffusion extracellular to periplasm
   Chloramphenicol [extracellular space] ⇌ Chloramphenicol [periplasm]

81. Chloramphenicol transport, reversible, hypothetical reaction, periplasmatic
   Chloramphenicol [periplasm] ⇌ Chloramphenicol [cytosol]

82. Choline diffusion extracellular to periplasm
   Choline [extracellular space] ⇌ Choline [periplasm]

83. choline transport via proton symport, reversible, periplasmatic
   Choline [periplasm] + H+ [periplasm] ⇌ Choline [cytosol] + H+ [cytosol]

84. Citrate diffusion extracellular to periplasm
   Citrate [extracellular space] ⇌ Citrate [periplasm]

85. iron (III) dicitrate transport via ABC system, periplasmatic
   ATP [cytosol] + 2 Citrate [periplasm] + Fe3+ [periplasm] + H2O [cytosol] → ADP [cytosol] + 2 Citrate [cytosol] + Fe3+ [cytosol] + H+ [cytosol] + phosphate [cytosol]

86. Chloride diffusion extracellular to periplasm
   Chloride [extracellular space] ⇌ Chloride [periplasm]

87. Major Facilitator(MFS) TCDB:2.A.1.14.6, periplasmatic
   Chloride [periplasm] ⇌ Chloride [cytosol]

88. carbon dioxide diffusion extracellular to periplasm
   CO2 [extracellular space] ⇌ CO2 [periplasm]

89. CO2 Transporter via Diffusion, periplasmatic
   CO2 [periplasm] ⇌ CO2 [cytosol]

90. Co2+ diffusion extracellular to periplasm
   Co2+ [extracellular space] ⇌ Co2+ [periplasm]

91. cobalt transport in/out via permease (no H+), periplasmatic
   Co2+ [cytosol] ⇌ Co2+ [periplasm]

92. cytosine diffusion extracellular to periplasm
   cytosine [extracellular space] ⇌ cytosine [periplasm]

93. cytosine transport in via proton symport, periplasmatic
   cytosine [periplasm] + H+ [periplasm] → cytosine [cytosol] + H+ [cytosol]

94. Cu2+ diffusion extracellular to periplasm
   Cu2+ [extracellular space] ⇌ Cu2+ [periplasm]

95. Copper transport via ABC system, periplasmatic
   ATP [cytosol] + Cu2+ [periplasm] + H2O [cytosol] → ADP [cytosol] + Cu2+ [cytosol] + H+ [cytosol] + phosphate [cytosol]

96. Copper export via ATPase, periplasmatic
   ATP [cytosol] + Cu2+ [cytosol] + H2O [cytosol] → ADP [cytosol] + Cu2+ [periplasm] + H+ [cytosol] + phosphate [cytosol]

97. Cyanate diffusion extracellular to periplasm
   Cyanate [extracellular space] ⇌ Cyanate [periplasm]

98. Cyanate transport via proton symport, periplasmatic
   Cyanate [periplasm] + H+ [periplasm] → Cyanate [cytosol] + H+ [cytosol]

99. Clonazepam diffusion extracellular to periplasm
   Clonazepam [extracellular space] ⇌ Clonazepam [periplasm]

100. Clonazepam transport, reversible, hypothetical reaction, periplasmatic
   Clonazepam [periplasm] ⇌ Clonazepam [cytosol]

101. ethanesulfonate diffusion extracellular to periplasm
   ethanesulfonate [extracellular space] ⇌ ethanesulfonate [periplasm]

102. ethanesulfonate transport via ABC system, periplasmatic
   ATP [cytosol] + ethanesulfonate [periplasm] + H2O [cytosol] → ADP [cytosol] + ethanesulfonate [cytosol] + H+ [cytosol] + phosphate [cytosol]

103. ethanol diffusion extracellular to periplasm
   Ethanol [extracellular space] ⇌ Ethanol [periplasm]

104. ethanol reversible transport via proton symport, periplasmatic
   Ethanol [periplasm] + H+ [periplasm] ⇌ Ethanol [cytosol] + H+ [cytosol]

105. Fe2+ diffusion extracellular to periplasm
   Fe2+ [extracellular space] ⇌ Fe2+ [periplasm]

106. iron (II) transport via ABC system, periplasmatic
   ATP [cytosol] + Fe2+ [periplasm] + H2O [cytosol] → ADP [cytosol] + Fe2+ [cytosol] + H+ [cytosol] + phosphate [cytosol]

107. Fe3+ diffusion extracellular to periplasm
   Fe3+ [extracellular space] ⇌ Fe3+ [periplasm]

108. iron (III) transport via ABC system, periplasmatic, EC 3.6.3.30
   ATP [cytosol] + Fe3+ [periplasm] + H2O [cytosol] → ADP [cytosol] + Fe3+ [cytosol] + H+ [cytosol] + phosphate [cytosol]

109. Ferrichrome diffusion extracellular to periplasm
   Ferrichrome [extracellular space] ⇌ Ferrichrome [periplasm]

110. Ferrichrome transport via ABC module, periplasmatic, EC 3.6.3.34
   ATP [cytosol] + Ferrichrome [periplasm] + H2O [cytosol] → ADP [cytosol] + Ferrichrome [cytosol] + H+ [cytosol] + phosphate [cytosol]

111. D-Fructose diffusion extracellular to periplasm
   D-Fructose [extracellular space] ⇌ D-Fructose [periplasm]

112. D-fructose transport via PEP:Pyr PTS, periplasmatic
   D-Fructose [periplasm] + Phosphoenolpyruvate [cytosol] → D-Fructose 1-phosphate [cytosol] + Pyruvate [cytosol]

113. Fumarate diffusion extracellular to periplasm
   Fumarate [extracellular space] ⇌ Fumarate [periplasm]

114. Fumarate transport via proton symport (2 H), periplasmatic
   Fumarate [periplasm] + 2 H+ [periplasm] → Fumarate [cytosol] + 2 H+ [cytosol]

115. Fumarate transport via diffusion, periplasmatic
   Fumarate [cytosol] ⇌ Fumarate [periplasm]

116. D-Galactonate diffusion extracellular to periplasm
   D-Galactonate [extracellular space] ⇌ D-Galactonate [periplasm]

117. D-galactonate transport via proton symport, reversible, periplasmatic
   D-Galactonate [periplasm] + H+ [periplasm] ⇌ D-Galactonate [cytosol] + H+ [cytosol]

118. galactitol diffusion extracellular to periplasm
   galactitol [extracellular space] ⇌ galactitol [periplasm]

119. Galactitol transport via PEP:Pyr PTS, periplasmatic
   galactitol [periplasm] + Phosphoenolpyruvate [cytosol] → Galactitol 1-phosphate [cytosol] + Pyruvate [cytosol]

120. D-Glucosamine diffusion extracellular to periplasm
   D-Glucosamine [extracellular space] ⇌ D-Glucosamine [periplasm]

121. D-glucosamine transport via PEP:Pyr PTS, periplasmatic
   D-Glucosamine [periplasm] + Phosphoenolpyruvate [cytosol] → D-Glucosamine 6-phosphate [cytosol] + Pyruvate [cytosol]

122. glycolaldehyde diffusion extracellular to periplasm
   glycolaldehyde [extracellular space] ⇌ glycolaldehyde [periplasm]

123. Glycoaldehydye reversible transport, periplasmatic
   glycolaldehyde [periplasm] ⇌ glycolaldehyde [cytosol]

124. D-gluconate diffusion extracellular to periplasm
   D-gluconate [extracellular space] ⇌ D-gluconate [periplasm]

125. D-glucose diffusion extracellular to periplasm
   D-glucose [extracellular space] ⇌ D-glucose [periplasm]

126. D-glucose transport via PEP:Pyr PTS, periplasmatic
   D-glucose [periplasm] + Phosphoenolpyruvate [cytosol] → D-Glucose 6-phosphate [cytosol] + Pyruvate [cytosol]

127. L-glutamate diffusion extracellular to periplasm
   L-glutamate [extracellular space] ⇌ L-glutamate [periplasm]

128. L-glutamate transport via ABC system, periplasmatic, EC 3.6.3.21
   ATP [cytosol] + L-glutamate [periplasm] + H2O [cytosol] → ADP [cytosol] + L-glutamate [cytosol] + H+ [cytosol] + phosphate [cytosol]

129. L-glutamate transport via proton symport, reversible, periplasmatic
   L-glutamate [periplasm] + H+ [periplasm] ⇌ L-glutamate [cytosol] + H+ [cytosol]

130. Na+/glutamate symport (reversible), periplasmatic
   L-glutamate [periplasm] + Sodium [periplasm] ⇌ L-glutamate [cytosol] + Sodium [cytosol]

131. Glycyl-L-asparagine diffusion extracellular to periplasm
   Glycyl-L-asparagine [extracellular space] ⇌ Glycyl-L-asparagine [periplasm]

132. Glycyl-L-asparagine transport via ABC system, periplasmatic
   ATP [cytosol] + Glycyl-L-asparagine [periplasm] + H2O [cytosol] → ADP [cytosol] + Glycyl-L-asparagine [cytosol] + H+ [cytosol] + phosphate [cytosol]

133. Glycyl-L-aspartate diffusion extracellular to periplasm
   Glycyl-L-aspartate [extracellular space] ⇌ Glycyl-L-aspartate [periplasm]

134. Glycyl-L-aspartate transport via ABC system, periplasmatic
   ATP [cytosol] + Glycyl-L-aspartate [periplasm] + H2O [cytosol] → ADP [cytosol] + Glycyl-L-aspartate [cytosol] + H+ [cytosol] + phosphate [cytosol]

135. glycine betaine diffusion extracellular to periplasm
   glycine betaine [extracellular space] ⇌ glycine betaine [periplasm]

136. Glycine betaine transport via ABC system, periplasmatic
   ATP [cytosol] + glycine betaine [periplasm] + H2O [cytosol] → ADP [cytosol] + glycine betaine [cytosol] + H+ [cytosol] + phosphate [cytosol]

137. Glycine betaine transport via proton symport, reversible, periplasmatic
   glycine betaine [periplasm] + H+ [periplasm] ⇌ glycine betaine [cytosol] + H+ [cytosol]

138. Gly-Cys diffusion extracellular to periplasm
   Gly-Cys [extracellular space] ⇌ Gly-Cys [periplasm]

139. Gly-Cys ABC transporter, periplasmatic
   ATP [cytosol] + Gly-Cys [periplasm] + H2O [cytosol] → ADP [cytosol] + Gly-Cys [cytosol] + H+ [cytosol] + phosphate [cytosol]

140. Glycyl-L-glutamine diffusion extracellular to periplasm
   Glycyl-L-glutamine [extracellular space] ⇌ Glycyl-L-glutamine [periplasm]

141. Glycyl-L-glutamine transport via ABC system, periplasmatic
   ATP [cytosol] + Glycyl-L-glutamine [periplasm] + H2O [cytosol] → ADP [cytosol] + Glycyl-L-glutamine [cytosol] + H+ [cytosol] + phosphate [cytosol]

142. Glycyl-L-glutamate diffusion extracellular to periplasm
   Glycyl-L-glutamate [extracellular space] ⇌ Glycyl-L-glutamate [periplasm]

143. Glycyl-L-glutamate transport via ABC system, periplasmatic
   ATP [cytosol] + Glycyl-L-glutamate [periplasm] + H2O [cytosol] → ADP [cytosol] + Glycyl-L-glutamate [cytosol] + H+ [cytosol] + phosphate [cytosol]

144. Glycylleucine diffusion extracellular to periplasm
   Glycylleucine [extracellular space] ⇌ Glycylleucine [periplasm]

145. Transport of Glycylleucine by the Apical Pept1 Amino Acid Transporters, periplasmatic
   Glycylleucine [periplasm] + H+ [periplasm] → Glycylleucine [cytosol] + H+ [cytosol]

146. Glycyl-L-methionine diffusion extracellular to periplasm
   Glycyl-L-methionine [extracellular space] ⇌ Glycyl-L-methionine [periplasm]

147. Glycyl-L-methionine transport via ABC system, periplasmatic
   ATP [cytosol] + Glycyl-L-methionine [periplasm] + H2O [cytosol] → ADP [cytosol] + Glycyl-L-methionine [cytosol] + H+ [cytosol] + phosphate [cytosol]

148. Glycylphenylalanine diffusion extracellular to periplasm
   Glycylphenylalanine [extracellular space] ⇌ Glycylphenylalanine [periplasm]

149. Glycyl-L-phenylalanine transport via ABC system, periplasmatic
   ATP [cytosol] + Glycylphenylalanine [periplasm] + H2O [cytosol] → ADP [cytosol] + Glycylphenylalanine [cytosol] + H+ [cytosol] + phosphate [cytosol]